Galactose metabolism in Bacillus atrophaeus (strain 1942)
Subsystem of Path2Models BMID000000140542, a genome-scale metabolic model of Bacillus atrophaeus (strain 1942). It holds 26 reactions and 19 genes.
The model assigns no subsystems; reactions are grouped by the KEGG pathway of their KEGG reaction, so a group may be only a fragment of its pathway. Arrows are two-way because the pipeline did not curate directions.

1. alpha-D-Glucose 1-phosphate 1,6-phosphomutase (MNXR34277_i), EC 5.4.2.10, 5.4.2.2, 5.4.2.5, 5.4.2.6, 5.4.2.8
   alpha-D-glucose 6-phosphate(2-) <-> alpha-D-glucose 1-phosphate(2-)  (intracellular)
   Genes: BATR1942_02255 or MetaCyc_GHTA_473_MONOMER

2. UTP:alpha-D-glucose-1-phosphate uridylyltransferase (MNXR37123_i), EC 2.7.7.9
   H(+) + diphosphate(3-) + UDP-D-glucose(2-) <-> H(+) + UTP (3-) + alpha-D-glucose 1-phosphate(2-)  (intracellular)
   Genes: BATR1942_15735 or MetaCyc_GHTA_3164_MONOMER

3. UDP-glucose:alpha-D-galactose-1-phosphate uridylyltransferase (MNXR56013_i), EC 2.7.7.12
   alpha-D-galactose 1-phosphate(2-) + UDP-D-glucose(2-) <-> alpha-D-glucose 1-phosphate(2-) + UDP-alpha-D-galactose  (intracellular)
   Genes: BATR1942_17015 or MetaCyc_GHTA_3420_MONOMER

4. UDP-glucose 4-epimerase (MNXR55998_i), EC 5.1.3.2
   UDP-D-glucose(2-) <-> UDP-alpha-D-galactose  (intracellular)
   Genes: BATR1942_14910 or BATR1942_17395 or MetaCyc_GHTA_2646_MONOMER or MetaCyc_GHTA_3494_MONOMER

5. UTP:alpha-D-galactose-1-phosphate uridylyltransferase (MNXR55540_i), EC 2.7.7.10
   H(+) + diphosphate(3-) + UDP-alpha-D-galactose <-> H(+) + UTP (3-) + alpha-D-galactose 1-phosphate(2-)  (intracellular)
   Genes: BATR1942_17015

6. ATP:D-galactose 1-phosphotransferase (MNXR32659_i), EC 2.7.1.6
   H(+) + alpha-D-galactose 1-phosphate(2-) + ADP <-> ATP + D-galactopyranose  (intracellular)
   Genes: BATR1942_17020

7. R03634 (MNXR35877_i), EC 3.2.1.22
   raffinose + D-galactopyranose <-> stachyose + H2O  (intracellular)
   Genes: BATR1942_01150

8. Stachyose fructohydrolase (MNXR59507_i), EC 3.2.1.26
   stachyose + H2O <-> beta-D-fructofuranose + manninotriose  (intracellular)
   Genes: BATR1942_16915

9. R05549 (MNXR59878_i), EC 3.2.1.22
   melibiose + D-galactopyranose <-> manninotriose + H2O  (intracellular)
   Genes: BATR1942_01150

10. sucrose glucohydrolase (MNXR55928_i), EC 3.2.1.10, 3.2.1.20, 3.2.1.26, 3.2.1.48
   sucrose + H2O <-> beta-D-fructofuranose + D-glucopyranose  (intracellular)
   Genes: BATR1942_13480 or BATR1942_20050

11. Raffinose fructohydrolase (MNXR55876_i), EC 3.2.1.26
   H2O + raffinose <-> melibiose + beta-D-fructofuranose  (intracellular)
   Genes: BATR1942_16915

12. melibiose galactohydrolase (MNXR31035_i), EC 3.2.1.20, 3.2.1.22
   melibiose + H2O <-> D-glucopyranose + D-galactopyranose  (intracellular)
   Genes: BATR1942_01150

13. Raffinose galactohydrolase (MNXR32322_i), EC 3.2.1.22
   H2O + raffinose <-> sucrose + D-galactopyranose  (intracellular)
   Genes: BATR1942_01150

14. Galactosylglycerol galactohydrolase (MNXR31560_i), EC 3.2.1.22
   H2O + 3-beta-D-galactosyl-sn-glycerol <-> alditol + D-galactopyranose  (intracellular)
   Genes: BATR1942_01150

15. Epimelibiose galactohydrolase (MNXR31168_i), EC 3.2.1.22
   H2O + Epimelibiose <-> D-mannopyranose + D-galactopyranose  (intracellular)
   Genes: BATR1942_01150

16. Melibiitol galactohydrolase (MNXR55703_i), EC 3.2.1.22
   H2O + 1-O-β-D-glucopyranosyl-D-mannitol <-> D-glucitol + D-galactopyranose  (intracellular)
   Genes: BATR1942_01150

17. 3-O-alpha-D-Galactosyl-1D-myo-inositol galactohydrolase (MNXR31508_i), EC 3.2.1.22
   H2O + alpha-D-galactosyl-(1->3)-1D-myo-inositol <-> myo-inositol + D-galactopyranose  (intracellular)
   Genes: BATR1942_01150

18. Galactan galactohydrolase (MNXR59222_i), EC 3.2.1.23
   H2O + galactan <-> galactan + D-galactopyranose  (intracellular)
   Genes: BATR1942_01125

19. UTP:D-Tagatose 6-phosphate 1-phosphotransferase (MNXR59464_i), EC 2.7.1.11
   2 H(+) + D-tagatose 1,6-bisphosphate + UDP <-> UTP (3-) + D-tagatofuranose 6-phosphate(2-)  (intracellular)
   Genes: BATR1942_12380

20. ATP:D-tagatose-6-phosphate 1-phosphotransferase (MNXR4173_i), EC 2.7.1.11, 2.7.1.144, 2.7.1.145, 2.7.1.56
   H(+) + D-tagatose 1,6-bisphosphate + ADP <-> ATP + D-tagatofuranose 6-phosphate(2-)  (intracellular)
   Genes: BATR1942_12380

21. CTP:D-Tagatose 6-phosphate 1-phosphotransferase (MNXR59463_i), EC 2.7.1.11
   2 H(+) + D-tagatose 1,6-bisphosphate + CDP <-> CTP(3-) + D-tagatofuranose 6-phosphate(2-)  (intracellular)
   Genes: BATR1942_12380

22. ITP:D-Tagatose 6-phosphate 1-phosphotransferase (MNXR59465_i), EC 2.7.1.11
   2 H(+) + D-tagatose 1,6-bisphosphate + IDP <-> ITP(3-) + D-tagatofuranose 6-phosphate(2-)  (intracellular)
   Genes: BATR1942_12380

23. UDP-D-galactopyranose furanomutase (MNXR55999_i), EC 5.4.99.9
   UDP-alpha-D-galactose <-> UDP-alpha-D-galactofuranose  (intracellular)

24. ATP:alpha-D-glucose 6-phosphotransferase (MNXR14890_i), EC 2.7.1.1, 2.7.1.2
   H(+) + alpha-D-glucose 6-phosphate(2-) + ADP <-> ATP + alpha-D-glucose  (intracellular)
   Genes: BATR1942_10740

25. alpha-D-Glucose 6-phosphate phosphohydrolase (MNXR14892_i), EC 3.1.3.9
   H2O + alpha-D-glucose 6-phosphate(2-) <-> phosphate + alpha-D-glucose  (intracellular)
   Genes: BATR1942_10740

26. N-acetyl-D-galactosamine 6-phosphate amidohydrolase (MNXR59797_i), EC 3.5.1.25
   H2O + N-acetyl-D-galactosamine 6-phosphate <-> acetate + D-galactosamine 6-phosphate  (intracellular)
   Genes: MetaCyc_GHTA_3099_MONOMER

Genes: BATR1942_02255, MetaCyc_GHTA_473_MONOMER, BATR1942_10740, BATR1942_15735, MetaCyc_GHTA_3164_MONOMER, BATR1942_01150, BATR1942_12380, BATR1942_16915, BATR1942_13480, BATR1942_20050, BATR1942_14910, BATR1942_17395, MetaCyc_GHTA_2646_MONOMER, MetaCyc_GHTA_3494_MONOMER, BATR1942_17015, MetaCyc_GHTA_3420_MONOMER, BATR1942_17020, BATR1942_01125, MetaCyc_GHTA_3099_MONOMER